# Starch and sucrose metabolism - Bacillus sp. SD-4
KEGG pathway basd00500
Organism: Bacillus sp. SD-4 (Prokaryotes > Bacteria > Bacilli > Bacillus)
Projected from a reference pathway through KEGG orthologs, so not all of it need apply to this organism.
Class: Metabolism > Carbohydrate metabolism

Glycogen biosynthesis, glucose-1P => glycogen/starch (module M00854, complete in this genome)
(1) D-Glucose 1-phosphate => UDP-glucose. UTP + D-Glucose 1-phosphate <=> Diphosphate + UDP-glucose (R00289, EC 2.7.7.9). Catalysed by UTP--glucose-1-phosphate uridylyltransferase: galU (LCG60_17710).
(2) UDP-glucose => Amylose. Reaction R00292. No gene is listed for this step.
(3) From the substrate of step 1: D-Glucose 1-phosphate => ADP-glucose. ATP + D-Glucose 1-phosphate <=> Diphosphate + ADP-glucose (R00948, EC 2.7.7.27). Catalysed by glucose-1-phosphate adenylyltransferase: glgD (LCG60_05365), glgC (LCG60_05370).
(4) ADP-glucose => Amylose. ADP-glucose + Amylose <=> ADP + Amylose (R02421, EC 2.4.1.21). Catalysed by starch synthase: glgA (LCG60_05360).
(5) Amylose <=> Starch (R02110, EC 2.4.1.18). Catalysed by 1,4-alpha-glucan branching enzyme: glgB (LCG60_05375).

Glycogen degradation, glycogen => glucose-6P (module M00855, partly present)
(1) Starch => D-Glucose 1-phosphate. Starch + Orthophosphate <=> Amylose + D-Glucose 1-phosphate (R02111, EC 2.4.1.1). Catalysed by glycogen phosphorylase: glgP (LCG60_05355); pullulanase: pulA (LCG60_04540), pulA (LCG60_09185).
(2) D-Glucose 1-phosphate <=> D-Glucose 6-phosphate (R08639, EC 5.4.2.2). Catalysed by phosphoglucomutase: LCG60_17715.

Further reactions
  D-Glucose 1-phosphate => CDP-glucose. CTP + D-Glucose 1-phosphate <=> Diphosphate + CDP-glucose (R00956, EC 2.7.7.33). Catalysed by glucose-1-phosphate cytidylyltransferase: rfbF (LCG60_06190).
  D-Glucose => D-Glucose 6-phosphate. ATP + D-Glucose <=> ADP + D-Glucose 6-phosphate (R00299, EC 2.7.1.2). Catalysed by glucokinase: glcK (LCG60_02420).
  D-Glucose 6-phosphate <=> D-Fructose 6-phosphate (R00771, EC 5.3.1.9). Catalysed by glucose-6-phosphate isomerase: LCG60_17570.
  alpha,alpha'-Trehalose 6-phosphate => D-Glucose + D-Glucose 6-phosphate. H2O + alpha,alpha'-Trehalose 6-phosphate <=> D-Glucose + D-Glucose 6-phosphate (R00837, EC 3.2.1.93). Catalysed by trehalose-6-phosphate hydrolase: treC (LCG60_20615).
  alpha,alpha-Trehalose => alpha,alpha'-Trehalose 6-phosphate. alpha,alpha-Trehalose + Protein N(pi)-phospho-L-histidine <=> alpha,alpha'-Trehalose 6-phosphate + Protein histidine (R02780, EC 2.7.1.201). Catalysed by sugar PTS system EIIA component: LCG60_24820; trehalose PTS system EIIBC or EIIBCA component: treP (LCG60_20620).
  Cellobiose => 6-Phospho-beta-D-glucosyl-(1,4)-D-glucose. Protein N(pi)-phospho-L-histidine + Cellobiose <=> Protein histidine + 6-Phospho-beta-D-glucosyl-(1,4)-D-glucose (R11172, EC 2.7.1.205). Catalysed by cellobiose PTS system EIIA component: LCG60_17190, LCG60_25995, LCG60_26020; cellobiose PTS system EIIB component: LCG60_10490, LCG60_17185, LCG60_26005, LCG60_26030; cellobiose PTS system EIIC component: LCG60_10485, LCG60_17180, celB (LCG60_26000), celB (LCG60_26025).
  6-Phospho-beta-D-glucosyl-(1,4)-D-glucose => D-Glucose 6-phosphate + D-Glucose. 6-Phospho-beta-D-glucosyl-(1,4)-D-glucose + H2O <=> D-Glucose + D-Glucose 6-phosphate (R00839, EC 3.2.1.86). Catalysed by 6-phospho-beta-glucosidase: celF (LCG60_25990); 6-phospho-beta-glucosidase: ascB (LCG60_16485).
  Starch <=> Dextrin + Maltose (R02112, EC 3.2.1.1, 3.2.1.133). Catalysed by alpha-amylase: amyS (LCG60_05520); cyclomaltodextrinase / maltogenic alpha-amylase / neopullulanase: LCG60_01180.
  Maltose => D-Glucose. Maltose + H2O <=> 2 D-Glucose (R00028, EC 3.2.1.20). Catalysed by alpha-glucosidase: LCG60_23290.
  Maltose => Maltose 6'-phosphate. Protein N(pi)-phospho-L-histidine + Maltose <=> Protein histidine + Maltose 6'-phosphate (R04111, EC 2.7.1.208). Catalysed by sugar PTS system EIIA component: LCG60_24820; maltose PTS system EIICB or EIICBA component: LCG60_23295.
  Maltose 6'-phosphate => Maltose. Maltose 6'-phosphate + H2O <=> Maltose + Orthophosphate (R10486, EC 3.1.3.90). Catalysed by maltose 6'-phosphate phosphatase: LCG60_23300.
  Dextrin => D-Glucose. Dextrin + H2O <=> D-Glucose + Dextrin (R01791, EC 3.2.1.10). Catalysed by oligo-1,6-glucosidase: malL (LCG60_01185).
  Cyclomaltodextrin => Maltodextrin. Cyclomaltodextrin + H2O <=> Maltodextrin (R03122, EC 3.2.1.54). Catalysed by cyclomaltodextrinase / maltogenic alpha-amylase / neopullulanase: LCG60_01180.
  Maltodextrin => Maltose. Maltodextrin + H2O <=> Maltose (R11262, EC 3.2.1.1, 3.2.1.133). Catalysed by alpha-amylase: amyS; cyclomaltodextrinase / maltogenic alpha-amylase / neopullulanase: LCG60_01180.
  Sucrose => D-Glucose + D-Fructose. Sucrose + H2O <=> D-Fructose + D-Glucose (R00801, EC 3.2.1.10, 3.2.1.20). Catalysed by oligo-1,6-glucosidase: malL; alpha-glucosidase: LCG60_23290.
  Sucrose => Sucrose 6-phosphate. Sucrose + Protein N(pi)-phospho-L-histidine <=> Sucrose 6-phosphate + Protein histidine (R00811, EC 2.7.1.211). Catalysed by sucrose PTS system EIIBCA or EIIBC component: LCG60_17025.
  Isomaltose => D-Glucose. Isomaltose + H2O <=> alpha-D-Glucose + D-Glucose (R01718, EC 3.2.1.10). Catalysed by oligo-1,6-glucosidase: malL.

Modules complete in this genome
  Glycogen biosynthesis, glucose-1P => glycogen/starch (M00854)
